Citric Acid Cycle in an organism or community that the file does not name
Subsystem of ModelinRefCondition_pram_c (bgoli/cbmpy-dev), a genome-scale metabolic model of an organism or community that the file does not name. It holds 7 reactions.
The model file names no subsystems; reactions are grouped by the subsystem or pathway that their identifiers have in BiGG, VMH, KEGG or MetaCyc, so a group may be only a fragment of its pathway.

- NADP+ + Isocitrate => CO2 + NADPH + 2-Oxoglutarate in the cytosol. isocitrate dehydrogenase (NADP), no gene assigned.
- 2-Oxoglutarate + H+ => CO2 + Succinic semialdehyde in the cytosol. 2 oxoglutarate decarboxylase (EC 4.1.1.71), no gene assigned.
- Succinate [cytosol] + FAD [cytosol] <=> FADH2 [extracellular space] + Fumarate [cytosol]. Succinate dehydrogenase (EC 1.3.5.1), no gene assigned.
- H2O + Fumarate <=> L-Malate in the cytosol. fumarase (EC 4.2.1.2), no gene assigned.
- NAD+ + L-Malate <=> H+ + NADH + Oxaloacetate in the cytosol. malate dehydrogenase (EC 1.1.1.299, 1.1.1.37), no gene assigned.
- H2O + Acetyl-CoA + Oxaloacetate => H+ + CoA + Citrate in the cytosol. citrate synthase (EC 2.3.3.1, 2.3.3.16, 2.3.3.3), no gene assigned.
- ATP + CoA + Succinate <=> ADP + Phosphate + Succinyl-CoA in the cytosol. succinyl-CoA synthetase (ADP-forming) (EC 6.2.1.5), no gene assigned.